AGORA 1.03 Eubacterium cellulosolvens 6: Tryptophan metabolism
Organism: Eubacterium cellulosolvens 6
10 reactions and 9 genes.

- 2 Acetyl-CoA <-> Acetoacetyl-CoA + CoA in the cytosol. Acetyl Coenzyme A C-Acetyltransferase (EC 2.3.1.9), encoded by g.2673.peg.2532 or g.2673.peg.2532.
- chorismate + L-glutamine -> anthranilate + L-glutamate(1-) + H+ + pyruvate in the cytosol. anthranilate synthase (EC 4.1.3.27), encoded by 633697.3.peg.1200 or 633697.3.peg.1201.
- anthranilate + 5-Phospho-alpha-D-ribose 1-diphosphate -> Diphosphate + N-(5-Phospho-D-ribosyl)anthranilate in the cytosol. anthranilate phosphoribosyltransferase (EC 2.4.2.18), encoded by 633697.3.peg.1202.
- N-(5-Phospho-D-ribosyl)anthranilate <-> 1-(2-Carboxyphenylamino)-1-deoxy-D-ribulose 5-phosphate in the cytosol. phosphoribosylanthranilate isomerase (EC 5.3.1.24), encoded by 633697.3.peg.1204.
- 1-(2-Carboxyphenylamino)-1-deoxy-D-ribulose 5-phosphate + H+ -> C-(3-Indolyl)-glycerol 3-phosphate + CO2 + H2O in the cytosol. indole-3-glycerol-phosphate synthase (EC 4.1.1.48), encoded by 633697.3.peg.1203.
- C-(3-Indolyl)-glycerol 3-phosphate + L-serine -> Glyceraldehyde 3-phosphate + H2O + L-tryptophan in the cytosol. tryptophan synthase (indoleglycerol phosphate) (EC 4.2.1.20), encoded by 633697.3.peg.1205 or 633697.3.peg.1206.
- 2-Oxoglutarate + L-tryptophan <-> L-glutamate(1-) + Indolepyruvate in the cytosol. tryptophan transaminase (EC 2.6.1.27), encoded by 633697.3.peg.655.
- C-(3-Indolyl)-glycerol 3-phosphate -> Glyceraldehyde 3-phosphate + Indole in the cytosol. tryptophan synthase (indoleglycerol phosphate) (EC 4.1.2.8, 4.2.1.20), encoded by 633697.3.peg.1205 or 633697.3.peg.1206.
- Indole + L-serine -> H2O + L-tryptophan in the cytosol. tryptophan synthase (indole) (EC 4.2.1.122, 4.2.1.20), encoded by 633697.3.peg.1205 or 633697.3.peg.1206.
- chorismate + Ammonium -> anthranilate + H2O + H+ + pyruvate in the cytosol. anthranilate synthase 2 (EC 4.1.3.27), encoded by 633697.3.peg.1200 or 633697.3.peg.1201.

Genes: g.2673.peg.2532, 633697.3.peg.1202, 633697.3.peg.1200, 633697.3.peg.1201, 633697.3.peg.1203, 633697.3.peg.1204, 633697.3.peg.1205, 633697.3.peg.1206, 633697.3.peg.655